One subsystem of KBase model GCF_000196295.1, a genome-scale metabolic model of Neisseria lactamica 020-06: 15 reactions and 20 genes.
The model file names no subsystems; reactions are grouped by the subsystem or pathway that their identifiers have in BiGG, VMH, KEGG or MetaCyc, so a group may be only a fragment of its pathway.

- NAD + Phosphate + Glyceraldehyde3-phosphate <-> NADH + H+ + 1,3-Bisphospho-D-glycerate in the cytosol. D-Glyceraldehyde-3-phosphate:NAD+ oxidoreductase(phosphorylating) (EC 1.2.1.12, 1.2.1.59), encoded by NLA_RS10600 and NLA_RS00870.
- ATP + 3-Phosphoglycerate <-> ADP + 1,3-Bisphospho-D-glycerate in the cytosol. ATP:3-phospho-D-glycerate 1-phosphotransferase (EC 2.7.2.3), encoded by NLA_RS10650.
- NAD + L-Lactate <-> NADH + Pyruvate + H+ in the cytosol. (S)-Lactate:NAD+ oxidoreductase (EC 1.1.1.27), encoded by NLA_RS06370.
- ATP + Pyruvate <-> ADP + Phosphoenolpyruvate + H+ in the cytosol. ATP:pyruvate 2-O-phosphotransferase (EC 2.7.1.40), encoded by NLA_RS00230.
- 2-Phospho-D-glycerate <-> H2O + Phosphoenolpyruvate in the cytosol. 2-phospho-D-glycerate hydro-lyase (phosphoenolpyruvate-forming) (EC 4.2.1.11), encoded by NLA_RS05830.
- Pyruvate + TPP + H+ -> CO2 + 2-Hydroxyethyl-ThPP in the cytosol. pyruvate:thiamin diphosphate acetaldehydetransferase (decarboxylating) (EC 1.2.4.1, 2.2.1.6, 4.1.1.1), encoded by (NLA_RS03765 and NLA_RS03770) or NLA_RS06115.
- Lipoamide + 2-Hydroxyethyl-ThPP <-> TPP + S-Acetyldihydrolipoamide in the cytosol. 2-(alpha-Hydroxyethyl)thiamine diphosphate:lipoamide (EC 1.2.4.1), encoded by NLA_RS06115.
- Acetyl-CoA + Dihydrolipoamide <-> CoA + S-Acetyldihydrolipoamide in the cytosol. acetyl-CoA:enzyme N6-(dihydrolipoyl)lysine S-acetyltransferase (EC 2.3.1.12), encoded by NLA_RS06240 and NLA_RS06120.
- Glyceraldehyde3-phosphate <-> Glycerone-phosphate in the cytosol. D-glyceraldehyde-3-phosphate aldose-ketose-isomerase (EC 5.3.1.1), encoded by NLA_RS09450.
- ATP + beta-D-Glucose <-> ADP + H+ + beta-D-Glucose 6-phosphate in the cytosol. ATP:beta-D-glucose 6-phosphotransferase (EC 2.7.1.1, 2.7.1.2), encoded by NLA_RS04850.
- beta-D-Glucose 6-phosphate <-> D-fructose-6-phosphate in the cytosol. beta-D-Glucose 6-phosphate ketol-isomerase (EC 5.3.1.9), encoded by NLA_RS02060 and NLA_RS02065 and NLA_RS04860.
- D-glucose-6-phosphate <-> beta-D-Glucose 6-phosphate in the cytosol. alpha-D-Glucose 6-phosphate ketol-isomerase (EC 5.1.3.15, 5.3.1.9), encoded by NLA_RS02060 and NLA_RS02065 and NLA_RS04860.
- 2-Phospho-D-glycerate <-> 3-Phosphoglycerate in the cytosol. 2-Phospho-D-glycerate 2,3-phosphomutase (EC 5.4.2.1, 5.4.2.11, 5.4.2.12), encoded by NLA_RS03625.
- NAD + Ethanol <-> NADH + H+ + Acetaldehyde in the cytosol. Ethanol:NAD+ oxidoreductase (EC 1.1.1.1, 1.1.1.71), encoded by NLA_RS08755 and NLA_RS04825.
- Glucose-1-phosphate <-> D-glucose-6-phosphate in the cytosol. alpha-D-Glucose 1-phosphate 1,6-phosphomutase (EC 5.4.2.2, 5.4.2.5), encoded by NLA_RS07500.

Subsystem: Glycolysis / Gluconeogenesis